SRR9274813.asm1 (Gibbons-Lab/2021_microbiome_course_data): Galactose metabolism
Organism: an organism or community that the file does not name
3 reactions and 2 genes.
The model file names no subsystems; reactions are grouped by the subsystem or pathway that their identifiers have in BiGG, VMH, KEGG or MetaCyc, so a group may be only a fragment of its pathway.

reaction | equation | compartment | EC | gene rule | PMID
GAL6PI: Galactose-6-phosphate isomerase | D-Galactose 6-phosphate <=> D-Tagatose 6-phosphate | cytosol | - | - | -
GALT: Galactose 1 phosphate uridylyltransferase | Alpha-D-Galactose 1-phosphate + H+ + UTP <=> Diphosphate + UDPgalactose | cytosol | 2.7.7.10, 2.7.7.64 | k141_18_3 | -
RAFGH: Raffinose galactohydrolase | H2O + Raffinose => D-Galactose + Sucrose | cytosol | 3.2.1.22 | k141_6_46 | -